AGORA2 Escherichia coli EC4422: Glutamate metabolism
Organism: Escherichia coli EC4422
12 reactions and 24 genes.

- D-Glutamate <-> 5-Oxo-D-proline + H2O in the cytosol. D-Glutamate hydro-lyase (cyclizing), encoded by ECEC4422_RS08300.
- D-Glutamate <-> L-glutamate in the cytosol. glutamate racemase (EC 5.1.1.3), encoded by 1005528.3.4937.peg. MetaNetX MNXR31606.
- 4-Aminobutanoate + 2-Oxoglutarate <-> L-glutamate + Succinic semialdehyde in the cytosol. 4-aminobutyrate transaminase (EC 2.6.1.19), encoded by ECEC4422_RS14945 or ECEC4422_RS08100. MetaNetX MNXR30569.
- 2-Oxoglutarate + L-alanine <-> L-glutamate + Pyruvate in the cytosol. L-Alanine Transaminase (EC 2.6.1.2), encoded by 1005528.3.3151.peg. Rhea 19456; KEGG R00258; MetaNetX MNXR95698.
- ATP + L-glutamate + H+ <-> ADP + L-Glutamyl 1-phosphate in the cytosol. ATP:L-glutamate 1-phosphotransferase, encoded by ECEC4422_RS06780 or WP_001301560.1.
- ATP + L-glutamate + Ammonium -> ADP + L-glutamine + H+ + phosphate in the cytosol. Glutamine Synthetase (EC 6.3.1.2), encoded by 1005528.3.4824_18.peg. Rhea 16172; KEGG R00253; MetaNetX MNXR100024.
- L-glutamine + H2O -> L-glutamate + Ammonium in the cytosol. glutaminase (EC 1.4.1.13, 1.4.7.1, 3.5.1.2, 3.5.1.38, 4.3.3.6, 6.3.4.2, 6.3.5.2, 6.3.5.4, 6.3.5.5), encoded by 1005528.3.2193.peg or 1005528.3.757.peg. Rhea 15892; KEGG R00256; MetaNetX MNXR100030.
- L-glutamate + H+ -> 4-Aminobutanoate + CO2 in the cytosol. Glutamate Decarboxylase (EC 4.1.1.15), encoded by (ECEC4422_RS14240 or WP_000372227.1 or WP_000358916.1 or ECEC4422_RS14250 or ECEC4422_RS03870 or ECEC4422_RS03875) or (WP_000978640.1 or WP_001295380.1). Rhea 17788; KEGG R00261; MetaNetX MNXR95942.
- 2 L-glutamate + NADP+ <-> 2-Oxoglutarate + L-glutamine + H+ + NADPH in the cytosol. L-Glutamate:NADP+ oxidoreductase (transaminating) (EC 1.4.1.13), encoded by ECEC4422_RS05380 and (ECEC4422_RS05375 or ECEC4422_RS08245). MetaNetX MNXR31609.
- 2-Oxoglutarate + L-glutamine + H+ + NADH -> 2 L-glutamate + NAD+ in the cytosol. glutamate synthase (NADH2) (EC 1.4.1.13), encoded by 1005528.3.4100_1.peg or 1005528.3.4101_2.peg. MetaNetX MNXR31608.
- 1-Pyrroline-5-carboxylate + 2 H2O + NAD+ -> L-glutamate + H+ + NADH in the cytosol. 1-pyrroline-5-carboxylate dehydrogenase (EC 1.5.1.12), encoded by ECEC4422_RS17780. MetaNetX MNXR69619.
- L-Glutamate 5-semialdehyde + H2O + NAD+ -> L-glutamate + 2 H+ + NADH in the cytosol. 1-pyrroline-5-carboxylate dehydrogenase (EC 1.5.1.12), encoded by ECEC4422_RS17780. MetaNetX MNXR32297.